A KEGG organism pathway
Organism: Sphingomonas sp. CL5.1 (Prokaryotes > Bacteria > Alphaproteobacteria > Sphingomonas) (part 3 of 3)
The steps and any description are KEGG's general ones. This genome's genes are matched to them by orthology.

## Further reactions
* 3,4-Dihydroxy-9,10-secoandrosta-1,3,5(10)-triene-9,17-dione <=> 3-Hydroxy-5,9,17-trioxo-4,5:9,10-disecoandrosta-1(10),2-dien-4-oate. 3,4-Dihydroxy-9,10-secoandrosta-1,3,5(10)-triene-9,17-dione + Oxygen <=> 3-Hydroxy-5,9,17-trioxo-4,5:9,10-disecoandrosta-1(10),2-dien-4-oate (R04597, EC 1.13.11.25). Catalysed by 3,4-dihydroxy-9,10-secoandrosta-1,3,5(10)-triene-9,17-dione 4,5-dioxygenase: F9288_18825.
* Links 3-Hydroxy-5,9,17-trioxo-4,5:9,10-disecoandrosta-1(10),2-dien-4-oate and 3-[(3aS,4S,7aS)-7a-Methyl-1,5-dioxo-octahydro-1H-inden-4-yl]propanoate. 3-Hydroxy-5,9,17-trioxo-4,5:9,10-disecoandrosta-1(10),2-dien-4-oate + H2O <=> 3-[(3aS,4S,7aS)-7a-Methyl-1,5-dioxo-octahydro-1H-inden-4-yl]propanoate + (2Z,4Z)-2-Hydroxyhexa-2,4-dienoate (R09883, EC 3.7.1.17). Catalysed by 4,5:9,10-diseco-3-hydroxy-5,9,17-trioxoandrosta-1(10),2-diene-4-oate hydrolase: F9288_18810.
* 3-[(3aS,4S,7aS)-7a-Methyl-1,5-dioxo-octahydro-1H-inden-4-yl]propanoate <=> 3-[(3aS,4S,7aS)-7a-Methyl-1,5-dioxo-octahydro-1H-inden-4-yl]propanoyl-CoA. ATP + 3-[(3aS,4S,7aS)-7a-Methyl-1,5-dioxo-octahydro-1H-inden-4-yl]propanoate + CoA <=> AMP + Diphosphate + 3-[(3aS,4S,7aS)-7a-Methyl-1,5-dioxo-octahydro-1H-inden-4-yl]propanoyl-CoA (R10769, EC 6.2.1.41). Catalysed by HIP---CoA ligase: F9288_18900.
* 3-[(3aS,4S,7aS)-7a-Methyl-1,5-dioxo-octahydro-1H-inden-4-yl]propanoyl-CoA <=> 3-[(3aS,4S,5R,7aS)-5-Hydroxy-7a-methyl-1-oxooctahydro-1H-inden-4-yl]propanoyl-CoA (R13475, EC 1.1.-.-). Catalysed by hydroxylacyl dehydrogenase: F9288_18890.
* D-Mannonate <=> D-Fructuronate. D-Mannonate + NAD+ <=> D-Fructuronate + NADH + H+ (R02454, EC 1.1.1.57). Catalysed by fructuronate reductase: F9288_00765.
* (4R,7R)-4-Isopropenyl-7-methyl-2-oxo-oxepanone <=> (3R)-6-Hydroxy-3-isopropenyl-heptanoate. (4R,7R)-4-Isopropenyl-7-methyl-2-oxo-oxepanone + H2O <=> (3R)-6-Hydroxy-3-isopropenyl-heptanoate (R06390, EC 3.1.1.83). Catalysed by epsilon-lactone hydrolase: F9288_06105.
* Cyclohexanone <=> epsilon-Caprolactone. Cyclohexanone + Oxygen + NADPH + H+ <=> epsilon-Caprolactone + NADP+ + H2O (R02231, EC 1.14.13.22). Catalysed by cyclohexanone monooxygenase: F9288_06100.
* epsilon-Caprolactone <=> 6-Hydroxyhexanoic acid. epsilon-Caprolactone + H2O <=> 6-Hydroxyhexanoic acid (R03751, EC 3.1.1.17, 3.1.1.83). Catalysed by gluconolactonase: F9288_07475; epsilon-lactone hydrolase: F9288_06105.
* N-Succinyl-LL-2,6-diaminoheptanedioate <=> LL-2,6-Diaminoheptanedioate. N-Succinyl-LL-2,6-diaminoheptanedioate + H2O <=> Succinate + LL-2,6-Diaminoheptanedioate (R02734, EC 3.5.1.18). Catalysed by succinyl-diaminopimelate desuccinylase: dapE (F9288_10255).
* LL-2,6-Diaminoheptanedioate <=> meso-2,6-Diaminoheptanedioate (R02735, EC 5.1.1.7). Catalysed by diaminopimelate epimerase: dapF (F9288_03150).
* meso-2,6-Diaminoheptanedioate <=> L-Lysine. meso-2,6-Diaminoheptanedioate <=> L-Lysine + CO2 (R00451, EC 4.1.1.20). Catalysed by diaminopimelate decarboxylase: lysA (F9288_05540), F9288_10490.
* 2-Hydroxycyclohexan-1-one <=> 1-Oxa-2-oxo-3-hydroxycycloheptane. NADPH + 2-Hydroxycyclohexan-1-one + H+ + Oxygen <=> NADP+ + 1-Oxa-2-oxo-3-hydroxycycloheptane + H2O (R06622, EC 1.14.13.22). Catalysed by cyclohexanone monooxygenase: F9288_06100.
* 2-Carboxy-2,5-dihydro-5-oxofuran-2-acetate <=> 3-Carboxy-cis,cis-muconate (R03307, EC 5.5.1.2). Catalysed by 3-carboxy-cis,cis-muconate cycloisomerase: F9288_01405.
* 2-Carboxy-2,5-dihydro-5-oxofuran-2-acetate <=> 2-Oxo-2,3-dihydrofuran-5-acetate. 2-Carboxy-2,5-dihydro-5-oxofuran-2-acetate <=> 2-Oxo-2,3-dihydrofuran-5-acetate + CO2 (R03470, EC 4.1.1.44). Catalysed by 4-carboxymuconolactone decarboxylase: F9288_00455, F9288_08050, F9288_12800, F9288_14045; 3-oxoadipate enol-lactonase / 4-carboxymuconolactone decarboxylase: pcaD.
* D-Allose 6-phosphate <=> D-Allulose 6-phosphate (R09030, EC 5.3.1.6). Catalysed by ribose 5-phosphate isomerase B: rpiB.
* 3-Hydroxy-3-(4-methylpent-3-en-1-yl)glutaryl-CoA <=> 7-Methyl-3-oxo-6-octenoyl-CoA. 3-Hydroxy-3-(4-methylpent-3-en-1-yl)glutaryl-CoA <=> 7-Methyl-3-oxo-6-octenoyl-CoA + Acetate (R08090, EC 4.1.3.4). Catalysed by hydroxymethylglutaryl-CoA lyase: F9288_06880.
* 7-Methyl-3-oxo-6-octenoyl-CoA <=> 5-Methylhex-4-enoyl-CoA + Acetyl-CoA. 7-Methyl-3-oxo-6-octenoyl-CoA + CoA <=> 5-Methylhex-4-enoyl-CoA + Acetyl-CoA (R08091, EC 2.3.1.16). Catalysed by acetyl-CoA acyltransferase: F9288_18605, F9288_18865, F9288_19860, F9288_19985.
* (2E)-5-Methylhexa-2,4-dienoyl-CoA <=> 3-Hydroxy-5-methylhex-4-enoyl-CoA. (2E)-5-Methylhexa-2,4-dienoyl-CoA + H2O <=> 3-Hydroxy-5-methylhex-4-enoyl-CoA (R08093, EC 4.2.1.17). Catalysed by enoyl-CoA hydratase: F9288_04915, F9288_11945, F9288_12075.
* 5-Methyl-3-oxo-4-hexenoyl-CoA <=> 3-Methylcrotonyl-CoA. 5-Methyl-3-oxo-4-hexenoyl-CoA + CoA <=> 3-Methylcrotonyl-CoA + Acetyl-CoA (R08095, EC 2.3.1.16). Catalysed by acetyl-CoA acyltransferase: F9288_18605, F9288_18865, F9288_19860, F9288_19985.
* (+)-exo-5-Hydroxycamphor <=> (+)-Bornane-2,5-dione. (+)-exo-5-Hydroxycamphor + NAD+ <=> (+)-Bornane-2,5-dione + NADH + H+ (R10021, EC 1.1.1.327). Catalysed by 5-exo-hydroxycamphor dehydrogenase: F9288_00670.
* (+)-Bornane-2,5-dione <=> 5-Oxo-1,2-campholide. (+)-Bornane-2,5-dione + Reduced FMN + Oxygen <=> 5-Oxo-1,2-campholide + FMN + H2O (R04102, EC 1.14.14.108). Catalysed by 2,5-diketocamphane 1,2-monooxygenase: F9288_00675.
* O-Phospho-L-serine <=> 3-Phosphonooxypyruvate. O-Phospho-L-serine + 2-Oxoglutarate <=> 3-Phosphonooxypyruvate + L-Glutamate (R04173, EC 2.6.1.52). Catalysed by phosphoserine aminotransferase: F9288_20670.
* 2,3,4,5-Tetrahydrodipicolinate <=> (2S,4S)-4-Hydroxy-2,3,4,5-tetrahydrodipicolinate. 2,3,4,5-Tetrahydrodipicolinate + NAD+ + H2O <=> (2S,4S)-4-Hydroxy-2,3,4,5-tetrahydrodipicolinate + NADH + H+ (R04198, EC 1.17.1.8). Catalysed by 4-hydroxy-tetrahydrodipicolinate reductase: F9288_19270.
* 2,3,4,5-Tetrahydrodipicolinate <=> (2S,4S)-4-Hydroxy-2,3,4,5-tetrahydrodipicolinate. 2,3,4,5-Tetrahydrodipicolinate + NADP+ + H2O <=> (2S,4S)-4-Hydroxy-2,3,4,5-tetrahydrodipicolinate + NADPH + H+ (R04199, EC 1.17.1.8). Catalysed by 4-hydroxy-tetrahydrodipicolinate reductase: F9288_19270.
* Protoanemonin <=> cis-Acetylacrylate. Protoanemonin + H2O <=> cis-Acetylacrylate (R05510, EC 3.1.1.45). Catalysed by carboxymethylenebutenolidase: F9288_05100.
* 2-Hydroxy-2-hydropyrone-4,6-dicarboxylate <=> 2-Pyrone-4,6-dicarboxylate. 2-Hydroxy-2-hydropyrone-4,6-dicarboxylate + NAD+ <=> 2-Pyrone-4,6-dicarboxylate + NADH + H+ (R04278, EC 1.1.1.312). Catalysed by 2-hydroxy-4-carboxymuconate semialdehyde hemiacetal dehydrogenase: F9288_07890.
* 2-Pyrone-4,6-dicarboxylate <=> (1E)-4-Oxobut-1-ene-1,2,4-tricarboxylate. 2-Pyrone-4,6-dicarboxylate + H2O <=> (1E)-4-Oxobut-1-ene-1,2,4-tricarboxylate (R04277, EC 3.1.1.57). Catalysed by 2-pyrone-4,6-dicarboxylate lactonase: F9288_07930.
* 2-Hydroxy-2-hydropyrone-4,6-dicarboxylate <=> 2-Pyrone-4,6-dicarboxylate. 2-Hydroxy-2-hydropyrone-4,6-dicarboxylate + NADP+ <=> 2-Pyrone-4,6-dicarboxylate + NADPH + H+ (R04279, EC 1.1.1.312). Catalysed by 2-hydroxy-4-carboxymuconate semialdehyde hemiacetal dehydrogenase: F9288_07890.
* 2,3,4,5-Tetrahydrodipicolinate <=> N-Succinyl-2-L-amino-6-oxoheptanedioate. Succinyl-CoA + 2,3,4,5-Tetrahydrodipicolinate + H2O <=> CoA + N-Succinyl-2-L-amino-6-oxoheptanedioate (R04365, EC 2.3.1.117). Catalysed by 2,3,4,5-tetrahydropyridine-2,6-dicarboxylate N-succinyltransferase: dapD (F9288_16300).
* N-Succinyl-LL-2,6-diaminoheptanedioate <=> N-Succinyl-2-L-amino-6-oxoheptanedioate. N-Succinyl-LL-2,6-diaminoheptanedioate + 2-Oxoglutarate <=> N-Succinyl-2-L-amino-6-oxoheptanedioate + L-Glutamate (R04475, EC 2.6.1.17). Catalysed by acetylornithine/N-succinyldiaminopimelate aminotransferase: F9288_20945; N-succinyldiaminopimelate aminotransferase: F9288_18285.
* 4-Carboxy-4-hydroxy-2-oxoadipate <=> (1E,3E)-4-Hydroxybuta-1,3-diene-1,2,4-tricarboxylate. 4-Carboxy-4-hydroxy-2-oxoadipate <=> (1E)-4-Oxobut-1-ene-1,2,4-tricarboxylate + H2O (R04478, EC 4.2.1.83). Catalysed by 4-oxalmesaconate hydratase: F9288_07905.
* (1E,3E)-4-Hydroxybuta-1,3-diene-1,2,4-tricarboxylate <=> (1E)-4-Oxobut-1-ene-1,2,4-tricarboxylate. (1E)-4-Oxobut-1-ene-1,2,4-tricarboxylate <=> (1E,3E)-4-Hydroxybuta-1,3-diene-1,2,4-tricarboxylate (R07839, EC 5.3.2.8). Catalysed by 4-oxalomesaconate tautomerase: F9288_07925.
* cis-4-Carboxymethylenebut-2-en-4-olide <=> 2-Maleylacetate. cis-4-Carboxymethylenebut-2-en-4-olide + H2O <=> 2-Maleylacetate (R03893, EC 3.1.1.45). Catalysed by carboxymethylenebutenolidase: F9288_05100.
* 1,2-Dichloroethane <=> 2-Chloroethanol. 1,2-Dichloroethane + H2O <=> 2-Chloroethanol + Hydrochloric acid (R05284, EC 3.8.1.5). Catalysed by haloalkane dehalogenase: F9288_18360.
* Chloroacetaldehyde <=> Chloroacetic acid. Chloroacetaldehyde + NAD+ + H2O <=> Chloroacetic acid + NADH + H+ (R05286, EC 1.2.1.3). Catalysed by aldehyde dehydrogenase (NAD+): F9288_01115, F9288_03655, F9288_07655, F9288_08010, F9288_11775, F9288_11870, F9288_12140, F9288_13805, F9288_13910.
* Chloroacetic acid <=> Glycolate. Chloroacetic acid + H2O <=> Glycolate + Hydrochloric acid (R05287, EC 3.8.1.2). Catalysed by 2-haloacid dehalogenase: F9288_01390.
* trans-1,3-Dichloropropene <=> trans-3-Chloro-2-propene-1-ol. trans-1,3-Dichloropropene + H2O <=> trans-3-Chloro-2-propene-1-ol + Hydrochloric acid (R05367, EC 3.8.1.5). Catalysed by haloalkane dehalogenase: F9288_18360.
* trans-3-Chloro-2-propene-1-ol <=> trans-3-Chloroallyl aldehyde. trans-3-Chloro-2-propene-1-ol + NAD+ <=> trans-3-Chloroallyl aldehyde + NADH + H+ (R05233, EC 1.1.1.1). Catalysed by S-(hydroxymethyl)glutathione dehydrogenase / alcohol dehydrogenase: F9288_04240, F9288_19385; alcohol dehydrogenase, propanol-preferring: F9288_06085.
* trans-3-Chloroallyl aldehyde <=> trans-3-Chloroacrylic acid. trans-3-Chloroallyl aldehyde + H2O <=> trans-3-Chloroacrylic acid + 2 H+ (R05237, EC 1.2.1.3). Catalysed by aldehyde dehydrogenase (NAD+): F9288_01115, F9288_03655, F9288_07655, F9288_08010, F9288_11775, F9288_11870, F9288_12140, F9288_13805, F9288_13910.
* cis-1,3-Dichloropropene <=> cis-3-Chloro-2-propene-1-ol. cis-1,3-Dichloropropene + H2O <=> cis-3-Chloro-2-propene-1-ol + Hydrochloric acid (R05368, EC 3.8.1.5). Catalysed by haloalkane dehalogenase: F9288_18360.
* cis-3-Chloro-2-propene-1-ol <=> cis-3-Chloroallyl aldehyde. cis-3-Chloro-2-propene-1-ol + NAD+ <=> cis-3-Chloroallyl aldehyde + NADH + H+ (R05234, EC 1.1.1.1). Catalysed by S-(hydroxymethyl)glutathione dehydrogenase / alcohol dehydrogenase: F9288_04240, F9288_19385; alcohol dehydrogenase, propanol-preferring: F9288_06085.
* cis-3-Chloroallyl aldehyde <=> cis-3-Chloroacrylic acid. cis-3-Chloroallyl aldehyde + H2O <=> cis-3-Chloroacrylic acid + 2 H+ (R05238, EC 1.2.1.3). Catalysed by aldehyde dehydrogenase (NAD+): F9288_01115, F9288_03655, F9288_07655, F9288_08010, F9288_11775, F9288_11870, F9288_12140, F9288_13805, F9288_13910.
* 4-Hydroxyphthalate <=> 3-Hydroxybenzoate. 4-Hydroxyphthalate <=> 3-Hydroxybenzoate + CO2 (R05375, EC 4.1.1.55). Catalysed by 4,5-dihydroxyphthalate decarboxylase: F9288_01870.
* 1,3,4,6-Tetrachloro-1,4-cyclohexadiene <=> 2,4,5-Trichloro-2,5-cyclohexadiene-1-ol. 1,3,4,6-Tetrachloro-1,4-cyclohexadiene + H2O <=> 2,4,5-Trichloro-2,5-cyclohexadiene-1-ol + Hydrochloric acid (R05369, EC 3.8.1.5). Catalysed by haloalkane dehalogenase: F9288_18360.
* 2,4,5-Trichloro-2,5-cyclohexadiene-1-ol <=> 2,5-Dichloro-2,5-cyclohexadiene-1,4-diol. 2,4,5-Trichloro-2,5-cyclohexadiene-1-ol + H2O <=> 2,5-Dichloro-2,5-cyclohexadiene-1,4-diol + Hydrochloric acid (R05370, EC 3.8.1.5). Catalysed by haloalkane dehalogenase: F9288_18360.
* Benzoylacetyl-CoA <=> Benzoyl-CoA. Benzoylacetyl-CoA + CoA <=> Benzoyl-CoA + Acetyl-CoA (R05506, EC 2.3.1.16). Catalysed by acetyl-CoA acyltransferase: F9288_18605, F9288_18865, F9288_19860, F9288_19985.
* 3-(2,3-Dihydroxyphenyl)propanoate <=> 2-Hydroxy-6-oxonona-2,4-diene-1,9-dioate. 3-(2,3-Dihydroxyphenyl)propanoate + Oxygen <=> 2-Hydroxy-6-oxonona-2,4-diene-1,9-dioate (R04376, EC 1.13.11.16). Catalysed by 2,3-dihydroxyphenylpropionate 1,2-dioxygenase: F9288_11860.
* 3-(3-Hydroxyphenyl)propanoic acid <=> 3-(2,3-Dihydroxyphenyl)propanoate. 3-(3-Hydroxyphenyl)propanoic acid + Oxygen + NADH + H+ <=> 3-(2,3-Dihydroxyphenyl)propanoate + H2O + NAD+ (R06786, EC 1.14.13.127). Catalysed by 3-(3-hydroxy-phenyl)propionate hydroxylase: F9288_11875.
* Phenylpropanoate <=> cis-3-(Carboxy-ethyl)-3,5-cyclo-hexadiene-1,2-diol. Phenylpropanoate + Oxygen + NADH + H+ <=> cis-3-(Carboxy-ethyl)-3,5-cyclo-hexadiene-1,2-diol + NAD+ (R06782, EC 1.14.12.19). Catalysed by 3-phenylpropionate/trans-cinnamate dioxygenase ferredoxin reductase component: F9288_04245, F9288_11825.
* cis-2-Chloro-4-carboxymethylenebut-2-en-1,4-olide <=> 2-Chloromaleylacetate. cis-2-Chloro-4-carboxymethylenebut-2-en-1,4-olide + H2O <=> 2-Chloromaleylacetate (R05511, EC 3.1.1.45). Catalysed by carboxymethylenebutenolidase: F9288_05100.
* trans-4-Carboxymethylenebut-2-en-4-olide <=> 2-Maleylacetate. trans-4-Carboxymethylenebut-2-en-4-olide + H2O <=> 2-Maleylacetate (R06838, EC 3.1.1.45). Catalysed by carboxymethylenebutenolidase: F9288_05100.
* N-Cyclohexylformamide <=> Cyclohexyl isocyanide. N-Cyclohexylformamide <=> Cyclohexyl isocyanide + H2O (R05771, EC 4.2.1.103). Catalysed by cyclohexyl-isocyanide hydratase: F9288_17680.
* (4S,7R)-4-Isopropenyl-7-methyl-2-oxo-oxepanone <=> (3S)-6-Hydroxy-3-isopropenyl-heptanoate. (4S,7R)-4-Isopropenyl-7-methyl-2-oxo-oxepanone + H2O <=> (3S)-6-Hydroxy-3-isopropenyl-heptanoate (R06392, EC 3.1.1.83). Catalysed by epsilon-lactone hydrolase: F9288_06105.
* (R)-Limonene <=> Limonene-1,2-epoxide. (R)-Limonene + NADH + Oxygen + H+ <=> Limonene-1,2-epoxide + NAD+ + H2O (R06398, EC 1.14.13.107). Catalysed by limonene 1,2-monooxygenase: F9288_17455.
* 2,5-Dichloro-carboxymethylenebut-2-en-4-olide <=> 2,5-Dichloro-4-oxohex-2-enedioate. 2,5-Dichloro-carboxymethylenebut-2-en-4-olide + H2O <=> 2,5-Dichloro-4-oxohex-2-enedioate (R06835, EC 3.1.1.45). Catalysed by carboxymethylenebutenolidase: F9288_05100.
* 4'-Hydroxyacetophenone <=> 4-Hydroxyphenyl acetate. 4'-Hydroxyacetophenone + NADPH + H+ + Oxygen <=> 4-Hydroxyphenyl acetate + NADP+ + H2O (R06892, EC 1.14.13.84). Catalysed by 4-hydroxyacetophenone monooxygenase: F9288_11940.
* 4-Hydroxyphenacyl alcohol <=> 4-Hydroxybenzoate. 4-Hydroxyphenacyl alcohol + Oxygen <=> 4-Hydroxybenzoate + Formate (R01305, EC 1.13.11.41). Catalysed by 2,4'-dihydroxyacetophenone dioxygenase: F9288_07885, F9288_12615.
* 1-Hydroxymethylnaphthalene <=> 1-Naphthaldehyde. 1-Hydroxymethylnaphthalene + NAD+ <=> 1-Naphthaldehyde + NADH + H+ (R06917, EC 1.1.1.1). Catalysed by S-(hydroxymethyl)glutathione dehydrogenase / alcohol dehydrogenase: F9288_04240, F9288_19385; alcohol dehydrogenase, propanol-preferring: F9288_06085.
* (2-Naphthyl)methanol <=> 2-Naphthaldehyde. (2-Naphthyl)methanol + NAD+ <=> 2-Naphthaldehyde + NADH + H+ (R06927, EC 1.1.1.1). Catalysed by S-(hydroxymethyl)glutathione dehydrogenase / alcohol dehydrogenase: F9288_04240, F9288_19385; alcohol dehydrogenase, propanol-preferring: F9288_06085.
* 2-Phenylacetamide <=> Phenylacetic acid. 2-Phenylacetamide + H2O <=> Phenylacetic acid + Ammonia (R02540, EC 3.5.1.4). Catalysed by amidase: F9288_14115, F9288_16905, F9288_19345.
* Phenylacetonitrile <=> Phenylacetic acid. Phenylacetonitrile + 2 H2O <=> Phenylacetic acid + Ammonia (R07855, EC 3.5.5.1). Catalysed by nitrilase: F9288_11070, F9288_17155.
* beta-1,2,3,4,5,6-Hexachlorocyclohexane <=> beta-2,3,4,5,6-Pentachlorocyclohexanol. beta-1,2,3,4,5,6-Hexachlorocyclohexane + H2O <=> beta-2,3,4,5,6-Pentachlorocyclohexanol + Hydrochloric acid (R07669, EC 3.8.1.5). Catalysed by haloalkane dehalogenase: F9288_18360.
* beta-2,3,4,5,6-Pentachlorocyclohexanol <=> beta-2,3,5,6-Tetrachloro-1,4-cyclohexanediol. beta-2,3,4,5,6-Pentachlorocyclohexanol + H2O <=> beta-2,3,5,6-Tetrachloro-1,4-cyclohexanediol + Hydrochloric acid (R07670, EC 3.8.1.5). Catalysed by haloalkane dehalogenase: F9288_18360.
* Thiobenzamide <=> Thiobenzamide S-oxide. Thiobenzamide + Oxygen + NADPH + H+ <=> Thiobenzamide S-oxide + NADP+ + H2O (R07836, EC 1.14.13.-). Catalysed by monooxygenase: F9288_16405, F9288_18525.
* Thiobenzamide S-oxide <=> Thiobenzamide S,S-dioxide. Thiobenzamide S-oxide + NADPH + H+ + Oxygen <=> Thiobenzamide S,S-dioxide + NADP+ + H2O (R07837, EC 1.14.13.-). Catalysed by monooxygenase: F9288_16405, F9288_18525.
* Benzonitrile <=> Benzoate. Benzonitrile + 2 H2O <=> Benzoate + Ammonia (R05591, EC 3.5.5.1). Catalysed by nitrilase: F9288_11070, F9288_17155.
* Benzamide <=> Benzoate. Benzamide + H2O <=> Benzoate + Ammonia (R05590, EC 3.5.1.4). Catalysed by amidase: F9288_14115, F9288_16905, F9288_19345.
* Trinitrotoluene <=> 4-Hydroxylamino-2,6-dinitrotoluene. Trinitrotoluene + 2 NADPH + 2 H+ <=> 4-Hydroxylamino-2,6-dinitrotoluene + 2 NADP+ + H2O (R08014, EC 1.-.-.-). Catalysed by N-ethylmaleimide reductase: F9288_18680.
* Trinitrotoluene <=> 4-Hydroxylamino-2,6-dinitrotoluene. Trinitrotoluene + 2 NADH + 2 H+ <=> 4-Hydroxylamino-2,6-dinitrotoluene + 2 NAD+ + H2O (R08017, EC 1.-.-.-). Catalysed by N-ethylmaleimide reductase: F9288_18680.
* Trinitrotoluene <=> 2-Hydroxylamino-4,6-dinitrotoluene. Trinitrotoluene + 2 NADH + 2 H+ <=> 2-Hydroxylamino-4,6-dinitrotoluene + 2 NAD+ + H2O (R08042, EC 1.-.-.-). Catalysed by N-ethylmaleimide reductase: F9288_18680.
* 5-Fluoromuconolactone <=> 2-Maleylacetate. 5-Fluoromuconolactone + H2O <=> 2-Maleylacetate + Hydrofluoric acid (R08120, EC 3.1.1.45). Catalysed by carboxymethylenebutenolidase: F9288_05100.
* 4-Fluoromuconolactone <=> 2-Maleylacetate. 4-Fluoromuconolactone + H2O <=> 2-Maleylacetate + Hydrofluoric acid (R08121, EC 3.1.1.45). Catalysed by carboxymethylenebutenolidase: F9288_05100.
* 2,3,5-Trichlorodienelactone <=> 2,3,5-Trichloromaleylacetate. 2,3,5-Trichlorodienelactone + H2O <=> 2,3,5-Trichloromaleylacetate (R09136, EC 3.1.1.45). Catalysed by carboxymethylenebutenolidase: F9288_05100.
* 3-Chloro-2-methyldienelactone <=> 3-Chloro-2-methylmaleylacetate. 3-Chloro-2-methyldienelactone + H2O <=> 3-Chloro-2-methylmaleylacetate (R09220, EC 3.1.1.45). Catalysed by carboxymethylenebutenolidase: F9288_05100.
* 2-Chloro-5-methyl-cis-dienelactone <=> 2-Chloro-5-methylmaleylacetate. 2-Chloro-5-methyl-cis-dienelactone + H2O <=> 2-Chloro-5-methylmaleylacetate (R09222, EC 3.1.1.45). Catalysed by carboxymethylenebutenolidase: F9288_05100.
* 3-O-Methylgallate <=> 2-Pyrone-4,6-dicarboxylate. 3-O-Methylgallate + Oxygen <=> 2-Pyrone-4,6-dicarboxylate + Methanol (R04280, EC 1.13.11.8). Catalysed by protocatechuate 4,5-dioxygenase, alpha chain: ligA; protocatechuate 4,5-dioxygenase, beta chain: F9288_07895.
* Gallate <=> (1E)-4-Oxobut-1-ene-1,2,4-tricarboxylate. Gallate + Oxygen <=> (1E)-4-Oxobut-1-ene-1,2,4-tricarboxylate (R09565, EC 1.13.11.8). Catalysed by protocatechuate 4,5-dioxygenase, alpha chain: ligA; protocatechuate 4,5-dioxygenase, beta chain: F9288_07895.
* 3-O-Methylgallate <=> 4-Carboxy-2-hydroxy-6-methoxy-6-oxohexa-2,4-dienoate. 3-O-Methylgallate + Oxygen <=> 4-Carboxy-2-hydroxy-6-methoxy-6-oxohexa-2,4-dienoate (R09272, EC 1.13.11.8). Catalysed by protocatechuate 4,5-dioxygenase, alpha chain: ligA; protocatechuate 4,5-dioxygenase, beta chain: F9288_07895.
* 5,5'-Dehydrodivanillate <=> 2,2',3-Trihydroxy-3'-methoxy-5,5'-dicarboxybiphenyl. 5,5'-Dehydrodivanillate + Oxygen + NADPH + H+ <=> 2,2',3-Trihydroxy-3'-methoxy-5,5'-dicarboxybiphenyl + NADP+ + H2O + Formaldehyde (R09275). Catalysed by 5,5'-dehydrodivanillate O-demethylase oxygenase subunit: F9288_20190.
* (S)-Limonene <=> (4S)-Limonene-1,2-epoxide. (S)-Limonene + NADH + H+ + Oxygen <=> (4S)-Limonene-1,2-epoxide + NAD+ + H2O (R09385, EC 1.14.13.107). Catalysed by limonene 1,2-monooxygenase: F9288_17455.
* (S)-Limonene <=> (4S)-Limonene-1,2-epoxide. (S)-Limonene + NADPH + Oxygen + H+ <=> (4S)-Limonene-1,2-epoxide + NADP+ + H2O (R09389, EC 1.14.13.107). Catalysed by limonene 1,2-monooxygenase: F9288_17455.
* (R)-Limonene <=> Limonene-1,2-epoxide. (R)-Limonene + NADPH + Oxygen + H+ <=> Limonene-1,2-epoxide + NADP+ + H2O (R09393, EC 1.14.13.107). Catalysed by limonene 1,2-monooxygenase: F9288_17455.
* (R)-Lactate <=> Methylglyoxal. (R)-Lactate <=> Methylglyoxal + H2O (R09796, EC 4.2.1.130). Catalysed by D-lactate dehydratase / protein deglycase: hchA (F9288_06425).
* 5-Androstene-3,17-dione <=> Androstenedione (R09955, EC 5.3.3.1). Catalysed by steroid Delta-isomerase: F9288_18610.
* Methanesulfonic acid <=> Sulfite. Methanesulfonic acid + Reduced FMN + Oxygen <=> FMN + Sulfite + H2O + Formaldehyde (R10206, EC 1.14.14.34, 1.14.14.5). Catalysed by FMN reductase: F9288_05815, F9288_18615.
* Furfural <=> 2-Furoate. Furfural + H2O + Oxygen <=> 2-Furoate + Hydrogen peroxide (R10212). Catalysed by 5-(hydroxymethyl)furfural/furfural oxidase: F9288_10040.
* 5-Hydroxymethyl-2-furaldehyde <=> 2,5-Furandicarboxylate. 5-Hydroxymethyl-2-furaldehyde + 3 Oxygen + 2 H2O <=> 2,5-Furandicarboxylate + 3 Hydrogen peroxide (R10858, EC 1.1.3.47). Catalysed by 5-(hydroxymethyl)furfural/furfural oxidase: F9288_10040.
* (-)-3-exo-Hydroxycamphor <=> (-)-Bornane-2,5-dione. (-)-3-exo-Hydroxycamphor + NAD+ <=> (-)-Bornane-2,5-dione + NADH + H+ (R13093, EC 1.1.1.327). Catalysed by 5-exo-hydroxycamphor dehydrogenase: F9288_00670.
* (-)-Bornane-2,5-dione <=> (-)-5-Oxo-1,2-campholide. (-)-Bornane-2,5-dione + Reduced FMN + Oxygen <=> (-)-5-Oxo-1,2-campholide + FMN + H2O (R12149, EC 1.14.14.155). Catalysed by 3,6-diketocamphane 1,6-monooxygenase: F9288_00700.
* 3,24-Dioxocholest-4-en-26-oyl-CoA <=> 3-Oxochol-4-en-24-oyl-CoA. 3,24-Dioxocholest-4-en-26-oyl-CoA + CoA <=> 3-Oxochol-4-en-24-oyl-CoA + Propanoyl-CoA (R13467, EC 2.3.1.16). Catalysed by acetyl-CoA acyltransferase: F9288_18605, F9288_18865, F9288_19860, F9288_19985.
* 3,22-Dioxochol-4-en-24-oyl-CoA <=> 3-Oxopregnene-20-carboxyl-CoA. 3,22-Dioxochol-4-en-24-oyl-CoA + CoA <=> 3-Oxopregnene-20-carboxyl-CoA + Acetyl-CoA (R13471, EC 2.3.1.16). Catalysed by acetyl-CoA acyltransferase: F9288_18605, F9288_18865, F9288_19860, F9288_19985.
* (2E)-3-[(3aS,4S,5R,7aS)-5-Hydroxy-7a-methyl-1-oxooctahydro-1H-inden-4-yl]prop-2-enoyl-CoA <=> 3-[(3aS,4S,5R,7aS)-5-Hydroxy-7a-methyl-1-oxooctahydro-1H-inden-4-yl]-3-hydroxypropanoyl-CoA. (2E)-3-[(3aS,4S,5R,7aS)-5-Hydroxy-7a-methyl-1-oxooctahydro-1H-inden-4-yl]prop-2-enoyl-CoA + H2O <=> 3-[(3aS,4S,5R,7aS)-5-Hydroxy-7a-methyl-1-oxooctahydro-1H-inden-4-yl]-3-hydroxypropanoyl-CoA (R13477, EC 4.2.1.-). Catalysed by enoyl-CoA hydratase: F9288_11910.
* 3-[(3aS,4S,5R,7aS)-5-Hydroxy-7a-methyl-1-oxooctahydro-1H-inden-4-yl]-3-oxopropanoyl-CoA <=> (3aS,4S,5R,7aS)-5-Hydroxy-7a-methyl-1-oxooctahydro-1H-indene-4-carboxyl-CoA + Acetyl-CoA. 3-[(3aS,4S,5R,7aS)-5-Hydroxy-7a-methyl-1-oxooctahydro-1H-inden-4-yl]-3-oxopropanoyl-CoA + CoA <=> (3aS,4S,5R,7aS)-5-Hydroxy-7a-methyl-1-oxooctahydro-1H-indene-4-carboxyl-CoA + Acetyl-CoA (R13479, EC 2.3.1.16). Catalysed by acetyl-CoA acyltransferase: F9288_18605, F9288_18865, F9288_19860, F9288_19985.
* (3aS,4S,5R,7aS)-5-Hydroxy-7a-methyl-1-oxooctahydro-1H-indene-4-carboxyl-CoA <=> (7aS)-7a-Methyl-1,5-dioxo-2,3,5,6,7,7a-hexahydro-1H-indene-4-carboxyl-CoA (R13480). Catalysed by hydroxylacyl dehydrogenase: F9288_18890; acyl-CoA dehydrogenase: F9288_18845.
* (3R)-2-(2-carboxyethyl)-3-methyl-6-oxocyclohex-1-ene-1-carboxyl-CoA <=> 9-Carboxy-6-methyl-3,7-dioxononanoyl-CoA. (3R)-2-(2-carboxyethyl)-3-methyl-6-oxocyclohex-1-ene-1-carboxyl-CoA + H2O <=> 9-Carboxy-6-methyl-3,7-dioxononanoyl-CoA (R13482, EC 4.1.-.-). Catalysed by COCHEA-CoA hydrolase alpha subunit: F9288_18830; COCHEA-CoA hydrolase beta subunit: F9288_18835.
* 9-Carboxy-6-methyl-3,7-dioxononanoyl-CoA <=> 7-Carboxy-4-methyl-5-oxoheptanoyl-CoA. 9-Carboxy-6-methyl-3,7-dioxononanoyl-CoA + CoA <=> 7-Carboxy-4-methyl-5-oxoheptanoyl-CoA + Acetyl-CoA (R13483, EC 2.3.1.16). Catalysed by acetyl-CoA acyltransferase: F9288_18605, F9288_18865, F9288_19860, F9288_19985.
* 4-Nitrobenzoate <=> 4-Hydroxylaminobenzoate. 4-Nitrobenzoate + 2 NADPH + 2 H+ <=> 4-Hydroxylaminobenzoate + 2 NADP+ + H2O (R13557, EC 1.7.1.-). Catalysed by 4-nitrobenzoate reductase: F9288_01490.
* 4-Hydroxylaminobenzoate <=> 3,4-Dihydroxybenzoate. 4-Hydroxylaminobenzoate + H2O <=> 3,4-Dihydroxybenzoate + Ammonia (R13558, EC 4.3.3.-). Catalysed by 4-hydroxylaminobenzoate lyase: F9288_01485.

## Other genes on the map
* F9288_11765: CoA transferase [K01796; EC 5.1.99.4]
* F9288_13760: CoA transferase [K01796; EC 5.1.99.4]
* F9288_13810: CoA transferase [K01796; EC 5.1.99.4]
* F9288_15895: CoA transferase [K01796; EC 5.1.99.4]
* F9288_16890: CoA transferase [K01796; EC 5.1.99.4]
* F9288_00720: 2Fe-2S iron-sulfur cluster binding domain-containing protein [K04755]
* F9288_07960: 2Fe-2S iron-sulfur cluster binding domain-containing protein [K04755]
* F9288_09590: 2Fe-2S iron-sulfur cluster binding domain-containing protein [K04755]
* F9288_12040: 2Fe-2S iron-sulfur cluster binding domain-containing protein [K04755]
* F9288_15490: 2Fe-2S iron-sulfur cluster binding domain-containing protein [K04755]
* F9288_19710: 2Fe-2S iron-sulfur cluster binding domain-containing protein [K04755]
* F9288_18885: acyl-CoA dehydrogenase [K28222; EC 1.3.99.-]
* F9288_18875: SDR family oxidoreductase [K28225; EC 1.1.-.-]
* F9288_18850: enoyl-CoA hydratase family protein [K28227; EC 4.1.-.-]
* F9288_18855: acyl-CoA dehydrogenase [K28230; EC 1.3.99.-]
* F9288_18860: acyl-CoA dehydrogenase [K28231; EC 1.3.99.-]
* F9288_03635: enoyl-CoA hydratase [K28232; EC 4.2.1.-]
* F9288_18840: enoyl-CoA hydratase [K28232; EC 4.2.1.-]

This pathway is Microbial metabolism in diverse environments - Sphingomonas sp. CL5.1.
KEGG pathway spcl01120

## Modules complete in this genome
* Pentose phosphate pathway (Pentose phosphate cycle) (M00004)
* Pentose phosphate pathway, oxidative phase, glucose-6P => ribulose-5P (M00006)
* Pentose phosphate pathway, non-oxidative phase, fructose-6P => ribose-5P (M00007)
* Entner-Doudoroff pathway, glucose-6P => glyceraldehyde-3P + pyruvate (M00008)
* CAM (Crassulacean acid metabolism), dark (M00168)
* CAM (Crassulacean acid metabolism), light (M00169)
* Methylcitrate cycle (M00982)
